One subsystem of AGORA2 Streptococcus agalactiae CCUG 44077, a genome-scale metabolic model of Streptococcus agalactiae CCUG 44077, version 2.01: 131 reactions and 42 genes.

1. 14-methyl-hexa-decanoyl-ACP[acyl-carrier-protein] transferase, EC 2.3.1.180
   14-methyl-hexa-decanoyl-ACP + CoA <-> acyl carrier protein + fa12coa,Anteiso-C17:0 CoA Anteisoheptadecanoyl-CoA  (cytosol)
   Genes: fabD [WP_001044779.1] or SAG0070_RS119150
   MetaNetX MNXR53361

2. 2-methylbutanoyl-CoA[acyl-carrier-protein] transferase, EC 2.3.1.180
   2-methylbutanoyl-CoA(4-) + acyl carrier protein <-> 2-methylbutanoyl-ACP,2-methylbutyryl-ACP + CoA  (cytosol)
   Genes: SAG0070_RS119150 or fabD [WP_001044779.1]
   MetaNetX MNXR53357

3. 12-methyl-tetra-decanoyl-ACP[acyl-carrier-protein] transferase, EC 2.3.1.180
   12-methyl-tetra-decanoyl-ACP + CoA <-> acyl carrier protein + fa4coa,Anteiso-C15:0 CoA Anteisopentadecanoyl-CoA  (cytosol)
   Genes: SAG0070_RS119150 or fabD [WP_001044779.1]
   MetaNetX MNXR53360

4. 2-methylpropionyl-CoA[acyl-carrier-protein] transferase, EC 2.3.1.180
   acyl carrier protein + isobutyryl-CoA(4-) <-> 2-methylpropionyl-ACP,isobutyryl-ACP + CoA  (cytosol)
   Genes: fabD [WP_001044779.1] or SAG0070_RS119150
   MetaNetX MNXR53359

5. 14-methyl-pentadecanoyl-ACP[acyl-carrier-protein] transferase, EC 2.3.1.180
   14-methyl-pentadecanoyl-ACP + CoA <-> acyl carrier protein + fa6coa,Iso-C16:0 CoA Isohexadecanoyl-CoA  (cytosol)
   Genes: fabD [WP_001044779.1] or SAG0070_RS119150
   MetaNetX MNXR53365

6. 15-methyl-hexa-decanoyl-ACP[acyl-carrier-protein] transferase, EC 2.3.1.180
   15-methyl-hexa-decanoyl-ACP + CoA <-> acyl carrier protein + fa11coa, Iso-C17:0 CoA Isoheptadecanoyl-CoA  (cytosol)
   Genes: fabD [WP_001044779.1] or SAG0070_RS119150
   MetaNetX MNXR53363

7. 13-methyl-tetra-decanoyl-ACP[acyl-carrier-protein] transferase, EC 2.3.1.180
   13-methyl-tetra-decanoyl-ACP + CoA <-> acyl carrier protein + fa3coa,Iso-C15:0 CoA Isopentadecanoyl-CoA  (cytosol)
   Genes: fabD [WP_001044779.1] or SAG0070_RS119150
   MetaNetX MNXR53362

8. 12-methyl-tridecanoyl-ACP[acyl-carrier-protein] transferase, EC 2.3.1.180
   12-methyl-tridecanoyl-ACP + CoA <-> acyl carrier protein + fa1coa,Iso-C14:0 CoA Isotetradecanoyl-CoA  (cytosol)
   Genes: fabD [WP_001044779.1] or SAG0070_RS119150
   MetaNetX MNXR53364

9. 3-methylbutanoyl-CoA[acyl-carrier-protein] transferase, EC 2.3.1.180
   acyl carrier protein + Isovaleryl-CoA <-> 3-methylbutanoyl-ACP,isovaleryl-ACP + CoA  (cytosol)
   Genes: fabD [WP_001044779.1] or SAG0070_RS119150
   MetaNetX MNXR53358

10. hexadecanoyl-ACP[acyl-carrier-protein] transferase, EC 2.3.1.180
   CoA + Palmitoyl-ACP (n-C16:0ACP) <-> acyl carrier protein + Palmitoyl-CoA (n-C16:0CoA)  (cytosol)
   Genes: SAG0070_RS119150 or fabD [WP_001044779.1]
   MetaNetX MNXR78083

11. stearyl-ACP[acyl-carrier-protein] transferase, EC 2.3.1.180
   CoA + Octadecanoyl-ACP (n-C18:0ACP) <-> acyl carrier protein + Stearoyl-CoA (n-C18:0CoA)  (cytosol)
   Genes: fabD [WP_001044779.1] or SAG0070_RS119150
   MetaNetX MNXR53368

12. tetradecanoyl-ACP[acyl-carrier-protein] transferase, EC 2.3.1.180
   CoA + Myristoyl-ACP (n-C14:0ACP) <-> acyl carrier protein + Tetradecanoyl-CoA (n-C14:0CoA)  (cytosol)
   Genes: fabD [WP_001044779.1] or SAG0070_RS119150
   MetaNetX MNXR53366

13. myristoyl-1-acylglycerol-3-phosphate O-acyltransferase, EC 2.3.1.51
   1-tetradecanoyl-sn-glycerol 3-phosphate + Tetradecanoyl-CoA (n-C14:0CoA) -> CoA + 1,2-ditetradecanoyl-sn-glycerol 3-phosphate  (cytosol)
   Genes: SAG0070_RS111970
   MetaNetX MNXR94333

14. CDP-diacylglycerol synthetase (n-C14:0), EC 2.7.7.41
   CTP + H+ + 1,2-ditetradecanoyl-sn-glycerol 3-phosphate -> CDP-1,2-ditetradecanoylglycerol + Diphosphate  (cytosol)
   Genes: WP_000664688.1 or SAG0070_RS115620
   MetaNetX MNXR82152

15. Phosphatidylglycerol synthase (n-C14:0), EC 2.7.8.5
   CDP-1,2-ditetradecanoylglycerol + Glycerol 3-phosphate -> CMP + H+ + Phosphatidylglycerophosphate (ditetradecanoyl, n-C14:0)  (cytosol)
   Genes: SAG0070_RS116520 or SAG0070_RS1000000121710 or WP_000239225.1
   MetaNetX MNXR69693

16. phosphatidylglycerol phosphate phosphatase (n-C14:0), EC 3.1.3.27
   H2O + Phosphatidylglycerophosphate (ditetradecanoyl, n-C14:0) -> Phosphatidylglycerol (ditetradecanoyl, n-C14:0) + phosphate  (cytosol)
   Genes: SAG0070_RS120600
   MetaNetX MNXR94243

17. myristoyl-cardiolipin synthase, EC 2.7.8.-
   2 Phosphatidylglycerol (ditetradecanoyl, n-C14:0) <-> cardiolipin (tetratetradecanoyl, n-C14:0) + Glycerol  (cytosol)
   Genes: SAG0070_RS114555
   MetaNetX MNXR94338

18. palmitoyl-cardiolipin synthase, EC 2.7.8.-
   2 Phosphatidylglycerol (dihexadecanoyl, n-C16:0) <-> cardiolipin (tetrahexadecanoyl, n-C16:0) + Glycerol  (cytosol)
   Genes: SAG0070_RS114555
   MetaNetX MNXR80553

19. stearoyl-cardiolipin synthase, EC 2.7.8.-
   2 Phosphatidylglycerol (dioctadecanoyl, n-C18:0) <-> cardiolipin (tetraoctadecanoyl, n-C18:0) + Glycerol  (cytosol)
   Genes: SAG0070_RS114555
   MetaNetX MNXR80555

20. anteisopentadecanoyl-cardiolipin synthase, EC 2.7.8.-
   2 Phosphatidylglycerol (12-methyl-tetradecanoyl, anteiso-C15) <-> cardiolipin (12-methyl-tetradecanoyl, anteiso-C15) + Glycerol  (cytosol)
   Genes: SAG0070_RS114555
   MetaNetX MNXR80560

21. anteisoheptadecanoyl-cardiolipin synthase, EC 2.7.8.-
   2 Phosphatidylglycerol (14-methyl-hexadecanoyl, anteiso-C17) <-> cardiolipin (14-methyl-hexadecanoyl, anteiso-C17) + Glycerol  (cytosol)
   Genes: SAG0070_RS114555
   MetaNetX MNXR80557

22. isotetradecanoyl-cardiolipin synthase, EC 2.7.8.-
   2 Phosphatidylglycerol (12-methyltridecanoyl, iso-C14) <-> cardiolipin (12-methyl-tridecanoyl, iso-C14) + Glycerol  (cytosol)
   Genes: SAG0070_RS114555
   MetaNetX MNXR80558

23. isopentadecanoyl-cardiolipin synthase, EC 2.7.8.-
   2 Phosphatidylglycerol (13-methyltetradecanoyl, iso-C15) <-> cardiolipin (13-methyl-tetradecanoyl, iso-C15) + Glycerol  (cytosol)
   Genes: SAG0070_RS114555
   MetaNetX MNXR80559

24. isohexadecanoyl-cardiolipin synthase, EC 2.7.8.-
   2 Phosphatidylglycerol (14-methylpentadecanoyl, iso-C16) <-> cardiolipin (14-methyl-pentadecanoyl, iso-C16) + Glycerol  (cytosol)
   Genes: SAG0070_RS114555
   MetaNetX MNXR80561

25. isoheptadecanoyl-cardiolipin synthase, EC 2.7.8.-
   2 Phosphatidylglycerol (15-methyl-hexadecanoyl, iso-C17) <-> cardiolipin (15-methyl-hexadecanoyl, iso-C17) + Glycerol  (cytosol)
   Genes: SAG0070_RS114555
   MetaNetX MNXR80556

26. Glycerol dehydrogenase, EC 1.1.1.6
   Glycerol + NAD+ -> glycerone + H+ + NADH  (cytosol)
   Genes: (SAG0070_RS118795 or QOR44_RS09470 [WP_000210838.1] or QOR44_RS01865 [WP_000862118.1] or SAG0070_RS119635) or (QOR44_RS09470 [WP_000210838.1] or SAG0070_RS118795 or QOR44_RS01865 [WP_000862118.1] or SAG0070_RS119635)
   MetaNetX MNXR69172

27. Glycerol Kinase, EC 2.7.1.30
   ATP + Glycerol -> ADP + Glycerol 3-phosphate + H+  (cytosol)
   Genes: SAG0070_RS118510 or glpK [WP_000093527.1]
   Rhea 21647; KEGG R00847; MetaNetX MNXR100348

28. glycerol-3-phosphate acyltransferase (C12:0), EC 2.3.1.15
   Dodecanoyl-ACP (n-C12:0ACP) + Glycerol 3-phosphate -> 1-acyl-sn-glycerol 3-phosphate(2-) + acyl carrier protein  (cytosol)
   Genes: WP_001877125.1 or (SAG0070_RS115065 and SAG0070_RS121055)
   MetaNetX MNXR55513

29. 1-tetradecanoyl-sn-glycerol 3-phosphate O-acyltransferase (n-C12:0), EC 2.3.1.51
   1-acyl-sn-glycerol 3-phosphate(2-) + Dodecanoyl-ACP (n-C12:0ACP) -> acyl carrier protein + 1,2-didodecanoyl-sn-glycerol 3-phosphate  (cytosol)
   Genes: SAG0070_RS111970
   MetaNetX MNXR68311

30. CDP-diacylglycerol synthetase (n-C12:0), EC 2.7.7.41
   CTP + H+ + 1,2-didodecanoyl-sn-glycerol 3-phosphate -> CDP-1,2-didodecanoylglycerol + Diphosphate  (cytosol)
   Genes: SAG0070_RS115620 or WP_000664688.1
   MetaNetX MNXR68647

31. Phosphatidylglycerol synthase (n-C12:0), EC 2.7.8.5
   CDP-1,2-didodecanoylglycerol + Glycerol 3-phosphate -> CMP + H+ + Phosphatidylglycerophosphate (didodecanoyl, n-C12:0)  (cytosol)
   Genes: SAG0070_RS116520 or SAG0070_RS1000000121710 or WP_000239225.1
   MetaNetX MNXR69692

32. phosphatidylglycerol phosphate phosphatase (n-C14:0), EC 3.1.3.27
   H2O + Phosphatidylglycerophosphate (didodecanoyl, n-C12:0) -> Phosphatidylglycerol (didodecanoyl, n-C12:0) + phosphate  (cytosol)
   Genes: SAG0070_RS120600
   MetaNetX MNXR69680

33. glycerol-3-phosphate acyltransferase (C14:0), EC 2.3.1.15
   Glycerol 3-phosphate + Myristoyl-ACP (n-C14:0ACP) -> 1-tetradecanoyl-sn-glycerol 3-phosphate + acyl carrier protein  (cytosol)
   Genes: WP_001877125.1 or (SAG0070_RS121055 and SAG0070_RS115065)
   MetaNetX MNXR69065

34. 1-tetradecanoyl-sn-glycerol 3-phosphate O-acyltransferase (n-C14:0), EC 2.3.1.51
   1-tetradecanoyl-sn-glycerol 3-phosphate + Myristoyl-ACP (n-C14:0ACP) -> acyl carrier protein + 1,2-ditetradecanoyl-sn-glycerol 3-phosphate  (cytosol)
   Genes: SAG0070_RS111970
   MetaNetX MNXR81582

35. glycerol-3-phosphate acyltransferase (C14:1), EC 2.3.1.15
   Glycerol 3-phosphate + cis-tetradec-7-enoyl-[acyl-carrier protein] (n-C14:1) -> 1-tetradec-7-enoyl-sn-glycerol 3-phosphate + acyl carrier protein  (cytosol)
   Genes: WP_001877125.1 or (SAG0070_RS121055 and SAG0070_RS115065)
   MetaNetX MNXR69066

36. 1-tetradec-7-enoyl-sn-glycerol 3-phosphate O-acyltransferase (n-C14:1), EC 2.3.1.51
   1-tetradec-7-enoyl-sn-glycerol 3-phosphate + cis-tetradec-7-enoyl-[acyl-carrier protein] (n-C14:1) -> acyl carrier protein + 1,2-ditetradec-7-enoyl-sn-glycerol 3-phosphate  (cytosol)
   Genes: SAG0070_RS111970
   MetaNetX MNXR68313

37. CDP-diacylglycerol synthetase (n-C14:1), EC 2.7.7.41
   CTP + H+ + 1,2-ditetradec-7-enoyl-sn-glycerol 3-phosphate -> CDP-1,2-ditetradec-7-enoylglycerol + Diphosphate  (cytosol)
   Genes: WP_000664688.1 or SAG0070_RS115620
   MetaNetX MNXR68649

38. Phosphatidylglycerol synthase (n-C14:1), EC 2.7.8.5
   CDP-1,2-ditetradec-7-enoylglycerol + Glycerol 3-phosphate -> CMP + H+ + Phosphatidylglycerophosphate (ditetradec-7-enoyl, n-C14:1)  (cytosol)
   Genes: SAG0070_RS116520 or SAG0070_RS1000000121710 or WP_000239225.1
   MetaNetX MNXR69694

39. phosphatidylglycerol phosphate phosphatase (n-C14:1), EC 3.1.3.27
   H2O + Phosphatidylglycerophosphate (ditetradec-7-enoyl, n-C14:1) -> Phosphatidylglycerol (ditetradec-7-enoyl, n-C14:1) + phosphate  (cytosol)
   Genes: SAG0070_RS120600
   MetaNetX MNXR94244

40. glycerol-3-phosphate acyltransferase (C16:0), EC 2.3.1.15
   Glycerol 3-phosphate + Palmitoyl-ACP (n-C16:0ACP) -> 1-hexadecanoyl-sn-glycerol 3-phosphate + acyl carrier protein  (cytosol)
   Genes: WP_001877125.1 or (SAG0070_RS121055 and SAG0070_RS115065)
   MetaNetX MNXR69067

41. palmitoyl-1-acylglycerol-3-phosphate O-acyltransferase, EC 2.3.1.51
   1-hexadecanoyl-sn-glycerol 3-phosphate + Palmitoyl-CoA (n-C16:0CoA) -> CoA + 1,2-dihexadecanoyl-sn-glycerol 3-phosphate  (cytosol)
   Genes: SAG0070_RS111970
   MetaNetX MNXR94332

42. CDP-diacylglycerol synthetase (n-C16:0), EC 2.7.7.41
   CTP + H+ + 1,2-dihexadecanoyl-sn-glycerol 3-phosphate -> CDP-1,2-dihexadecanoylglycerol + Diphosphate  (cytosol)
   Genes: SAG0070_RS115620 or WP_000664688.1
   MetaNetX MNXR82153

43. Phosphatidylglycerol synthase (n-C16:0), EC 2.7.8.5
   CDP-1,2-dihexadecanoylglycerol + Glycerol 3-phosphate -> CMP + H+ + Phosphatidylglycerophosphate (dihexadecanoyl, n-C16:0)  (cytosol)
   Genes: SAG0070_RS116520 or WP_000239225.1 or SAG0070_RS1000000121710
   MetaNetX MNXR69695

44. phosphatidylglycerol phosphate phosphatase (n-C16:0), EC 3.1.3.27
   H2O + Phosphatidylglycerophosphate (dihexadecanoyl, n-C16:0) -> Phosphatidylglycerol (dihexadecanoyl, n-C16:0) + phosphate  (cytosol)
   Genes: SAG0070_RS120600
   MetaNetX MNXR69683

45. 1-hexadecanoyl-sn-glycerol 3-phosphate O-acyltransferase (n-C16:0), EC 2.3.1.51
   1-hexadecanoyl-sn-glycerol 3-phosphate + Palmitoyl-ACP (n-C16:0ACP) -> acyl carrier protein + 1,2-dihexadecanoyl-sn-glycerol 3-phosphate  (cytosol)
   Genes: SAG0070_RS111970
   MetaNetX MNXR81583

46. glycerol-3-phosphate acyltransferase (C16:1), EC 2.3.1.15
   Glycerol 3-phosphate + cis-hexadec-9-enoyl-[acyl-carrier protein] (n-C16:1) -> 1-hexadec-9-enoyl-sn-glycerol 3-phosphate + acyl carrier protein  (cytosol)
   Genes: WP_001877125.1 or (SAG0070_RS121055 and SAG0070_RS115065)
   MetaNetX MNXR82925

47. 1-hexadec-7-enoyl-sn-glycerol 3-phosphate O-acyltransferase (n-C16:1), EC 2.3.1.51
   1-hexadec-9-enoyl-sn-glycerol 3-phosphate + cis-hexadec-9-enoyl-[acyl-carrier protein] (n-C16:1) -> acyl carrier protein + 1,2-dihexadec-9-enoyl-sn-glycerol 3-phosphate  (cytosol)
   Genes: SAG0070_RS111970
   MetaNetX MNXR81585

48. CDP-diacylglycerol synthetase (n-C16:1), EC 2.7.7.41
   CTP + H+ + 1,2-dihexadec-9-enoyl-sn-glycerol 3-phosphate -> CDP-1,2-dihexadec-9-enoylglycerol + Diphosphate  (cytosol)
   Genes: SAG0070_RS115620 or WP_000664688.1
   MetaNetX MNXR68652

49. Phosphatidylglycerol synthase (n-C16:1), EC 2.7.8.5
   CDP-1,2-dihexadec-9-enoylglycerol + Glycerol 3-phosphate -> CMP + H+ + Phosphatidylglycerophosphate (dihexadec-9-enoyl, n-C16:1)  (cytosol)
   Genes: SAG0070_RS1000000121710 or WP_000239225.1 or SAG0070_RS116520
   MetaNetX MNXR69697

50. phosphatidylglycerol phosphate phosphatase (n-C16:1), EC 3.1.3.27
   H2O + Phosphatidylglycerophosphate (dihexadec-9-enoyl, n-C16:1) -> Phosphatidylglycerol (dihexadec-9-enoyl, n-C16:1) + phosphate  (cytosol)
   Genes: SAG0070_RS120600
   MetaNetX MNXR69685

51. glycerol-3-phosphate acyltransferase (C18:0), EC 2.3.1.15
   Glycerol 3-phosphate + Octadecanoyl-ACP (n-C18:0ACP) -> 1-octadecanoyl-sn-glycerol 3-phosphate + acyl carrier protein  (cytosol)
   Genes: WP_001877125.1 or (SAG0070_RS121055 and SAG0070_RS115065)
   MetaNetX MNXR82926

52. stearoyl-1-acylglycerol-3-phosphate O-acyltransferase, EC 2.3.1.51
   1-octadecanoyl-sn-glycerol 3-phosphate + Stearoyl-CoA (n-C18:0CoA) -> CoA + 1,2-dioctadecanoyl-sn-glycerol 3-phosphate  (cytosol)
   Genes: SAG0070_RS111970
   MetaNetX MNXR94334

53. CDP-diacylglycerol synthetase (n-C18:0), EC 2.7.7.41
   CTP + H+ + 1,2-dioctadecanoyl-sn-glycerol 3-phosphate -> CDP-1,2-dioctadecanoylglycerol + Diphosphate  (cytosol)
   Genes: WP_000664688.1 or SAG0070_RS115620
   MetaNetX MNXR82154

54. Phosphatidylglycerol synthase (n-C18:0), EC 2.7.8.5
   CDP-1,2-dioctadecanoylglycerol + Glycerol 3-phosphate -> CMP + H+ + Phosphatidylglycerophosphate (dioctadecanoyl, n-C18:0)  (cytosol)
   Genes: SAG0070_RS116520 or WP_000239225.1 or SAG0070_RS1000000121710
   MetaNetX MNXR69698

55. phosphatidylglycerol phosphate phosphatase (n-C18:0), EC 3.1.3.27
   H2O + Phosphatidylglycerophosphate (dioctadecanoyl, n-C18:0) -> Phosphatidylglycerol (dioctadecanoyl, n-C18:0) + phosphate  (cytosol)
   Genes: SAG0070_RS120600
   MetaNetX MNXR69686

56. Phosphatidylserine syntase (n-C18:0), EC 2.7.8.8
   CDP-1,2-dioctadecanoylglycerol + L-serine -> CMP + H+ + phosphatidylserine (dioctadecanoyl, n-C18:0)  (cytosol)
   MetaNetX MNXR69817

57. Phosphatidylserine decarboxylase (n-C18:0), EC 4.1.1.65
   H+ + phosphatidylserine (dioctadecanoyl, n-C18:0) -> CO2 + phosphatidylethanolamine (dioctadecanoyl, n-C18:0)  (cytosol)
   MetaNetX MNXR69806

58. Phosphatidate phosphatase (n-C18:0), EC 3.1.3.4
   H2O + 1,2-dioctadecanoyl-sn-glycerol 3-phosphate -> 1,2-Diacyl-sn-glycerol (dioctadecanoyl, n-C18:0) + phosphate  (cytosol)
   MetaNetX MNXR94236

59. diacylglycerol kinase (n-C18:0), EC 2.7.1.107
   1,2-Diacyl-sn-glycerol (dioctadecanoyl, n-C18:0) + ATP -> ADP + H+ + 1,2-dioctadecanoyl-sn-glycerol 3-phosphate  (cytosol)
   Genes: WP_000833762.1 or WP_000744293.1 or SAG0070_RS112970 or WP_017645083.1
   MetaNetX MNXR94183

60. 1-octadecanoyl-sn-glycerol 3-phosphate O-acyltransferase (n-C18:0), EC 2.3.1.51
   1-octadecanoyl-sn-glycerol 3-phosphate + Octadecanoyl-ACP (n-C18:0ACP) -> acyl carrier protein + 1,2-dioctadecanoyl-sn-glycerol 3-phosphate  (cytosol)
   Genes: SAG0070_RS111970
   MetaNetX MNXR81586

61. glycerol-3-phosphate acyltransferase (C18:1), EC 2.3.1.15
   Glycerol 3-phosphate + cis-octadec-11-enoyl-[acyl-carrier protein] (n-C18:1) -> 1-octadec-11-enoyl-sn-glycerol 3-phosphate + acyl carrier protein  (cytosol)
   Genes: WP_001877125.1 or (SAG0070_RS121055 and SAG0070_RS115065)
   MetaNetX MNXR82928

62. 1-octadec-7-enoyl-sn-glycerol 3-phosphate O-acyltransferase (n-C18:1), EC 2.3.1.51
   1-octadec-11-enoyl-sn-glycerol 3-phosphate + cis-octadec-11-enoyl-[acyl-carrier protein] (n-C18:1) -> acyl carrier protein + 1,2-dioctadec-11-enoyl-sn-glycerol 3-phosphate  (cytosol)
   Genes: SAG0070_RS111970
   MetaNetX MNXR81588

63. CDP-diacylglycerol synthetase (n-C18:1), EC 2.7.7.41
   CTP + H+ + 1,2-dioctadec-11-enoyl-sn-glycerol 3-phosphate -> CDP-1,2-dioctadec-11-enoylglycerol + Diphosphate  (cytosol)
   Genes: SAG0070_RS115620 or WP_000664688.1
   MetaNetX MNXR68654

64. Phosphatidylglycerol synthase (n-C18:1), EC 2.7.8.5
   CDP-1,2-dioctadec-11-enoylglycerol + Glycerol 3-phosphate -> CMP + H+ + Phosphatidylglycerophosphate (dioctadec-11-enoyl, n-C18:1)  (cytosol)
   Genes: SAG0070_RS116520 or SAG0070_RS1000000121710 or WP_000239225.1
   MetaNetX MNXR69699

65. phosphatidylglycerol phosphate phosphatase (n-C18:1), EC 3.1.3.27
   H2O + Phosphatidylglycerophosphate (dioctadec-11-enoyl, n-C18:1) -> Phosphatidylglycerol (dioctadec-11-enoyl, n-C18:1) + phosphate  (cytosol)
   Genes: SAG0070_RS120600
   MetaNetX MNXR69687

66. anteisopentadecanoyl-glycerol-3-phosphate O-acyltransferase, EC 2.3.1.15
   fa4coa,Anteiso-C15:0 CoA Anteisopentadecanoyl-CoA + Glycerol 3-phosphate + H+ -> 1-anteisopentadecanoyl-sn-glycerol 3-phosphate (12-methyl-tetradecanoyl, anteiso-C15) + CoA  (cytosol)
   Genes: WP_001877125.1 or (SAG0070_RS115065 and SAG0070_RS121055)
   MetaNetX MNXR28666

67. anteisopentadecanoyl-1-acylglycerol-3-phosphate O-acyltransferase, EC 2.3.1.51
   1-anteisopentadecanoyl-sn-glycerol 3-phosphate (12-methyl-tetradecanoyl, anteiso-C15) + fa4coa,Anteiso-C15:0 CoA Anteisopentadecanoyl-CoA -> CoA + H+ + 1,2-dianteisopentadecanoyl-sn-glycerol 3-phosphate (12-methyl-tetradecanoyl, anteiso-C15)  (cytosol)
   Genes: SAG0070_RS111970
   MetaNetX MNXR28675

68. anteisopentadecanoyl-phosphatidate cytidylyltransferase, EC 2.7.7.41
   CTP + H+ + 1,2-dianteisopentadecanoyl-sn-glycerol 3-phosphate (12-methyl-tetradecanoyl, anteiso-C15) -> CDP-1,2-dianteisopentadecanoylglycerol (12-methyl-tetradecanoyl, anteiso-C15) + Diphosphate  (cytosol)
   Genes: WP_000664688.1 or SAG0070_RS115620
   MetaNetX MNXR80505

69. anteisopentadecanoyl-CDPdiacylglycerolsn-glycerol-3-phosphate 3-phosphatidyltransferase, EC 2.7.8.5
   CDP-1,2-dianteisopentadecanoylglycerol (12-methyl-tetradecanoyl, anteiso-C15) + Glycerol 3-phosphate -> CMP + H+ + Phosphatidylglycerophosphate (12-methyl-tetradecanoyl, anteiso-C15)  (cytosol)
   Genes: SAG0070_RS116520 or SAG0070_RS1000000121710 or WP_000239225.1
   MetaNetX MNXR28720

70. anteisopentadecanoyl-Phosphatidylglycerophosphate phosphohydrolase, EC 3.1.3.27
   H2O + Phosphatidylglycerophosphate (12-methyl-tetradecanoyl, anteiso-C15) -> Phosphatidylglycerol (12-methyl-tetradecanoyl, anteiso-C15) + phosphate  (cytosol)
   Genes: SAG0070_RS120600
   MetaNetX MNXR28726

71. anteisoheptadecanoyl-glycerol-3-phosphate O-acyltransferase, EC 2.3.1.15
   fa12coa,Anteiso-C17:0 CoA Anteisoheptadecanoyl-CoA + Glycerol 3-phosphate -> 1-anteisoheptadecanoyl-sn-glycerol 3-phosphate (14-methyl-hexadecanoyl, anteiso-C17) + CoA  (cytosol)
   Genes: WP_001877125.1 or (SAG0070_RS115065 and SAG0070_RS121055)
   MetaNetX MNXR28663

72. anteisoheptadecanoyl-1-acylglycerol-3-phosphate O-acyltransferase, EC 2.3.1.51
   1-anteisoheptadecanoyl-sn-glycerol 3-phosphate (14-methyl-hexadecanoyl, anteiso-C17) + fa12coa,Anteiso-C17:0 CoA Anteisoheptadecanoyl-CoA -> CoA + 1,2-dianteisoheptadecanoyl-sn-glycerol 3-phosphate (14-methyl-hexadecanoyl, anteiso-C17)  (cytosol)
   Genes: SAG0070_RS111970
   MetaNetX MNXR28671

73. anteisoheptadecanoyl-phosphatidate cytidylyltransferase, EC 2.7.7.41
   CTP + H+ + 1,2-dianteisoheptadecanoyl-sn-glycerol 3-phosphate (14-methyl-hexadecanoyl, anteiso-C17) -> CDP-1,2-dianteisoheptadecanoylglycerol (14-methyl-hexadecanoyl, anteiso-C17) + Diphosphate  (cytosol)
   Genes: WP_000664688.1 or SAG0070_RS115620
   MetaNetX MNXR80502

74. anteisoheptadecanoyl-CDPdiacylglycerolsn-glycerol-3-phosphate 3-phosphatidyltransferase, EC 2.7.8.5
   CDP-1,2-dianteisoheptadecanoylglycerol (14-methyl-hexadecanoyl, anteiso-C17) + Glycerol 3-phosphate -> CMP + H+ + Phosphatidylglycerophosphate (14-methyl-hexadecanoyl, anteiso-C17)  (cytosol)
   Genes: SAG0070_RS116520 or SAG0070_RS1000000121710 or WP_000239225.1
   MetaNetX MNXR28717

75. anteisoheptadecanoyl-Phosphatidylglycerophosphate phosphohydrolase, EC 3.1.3.27
   H2O + Phosphatidylglycerophosphate (14-methyl-hexadecanoyl, anteiso-C17) -> Phosphatidylglycerol (14-methyl-hexadecanoyl, anteiso-C17) + phosphate  (cytosol)
   Genes: SAG0070_RS120600
   MetaNetX MNXR28723

76. anteisoheptadecanoyl-CDPdiacylglycerol-serine O-phosphatidyltransferase, EC 2.7.8.8
   CDP-1,2-dianteisoheptadecanoylglycerol (14-methyl-hexadecanoyl, anteiso-C17) + L-serine -> CMP + H+ + Phosphatidylserine (14-methyl-hexadecanoyl, anteiso-C17)  (cytosol)
   MetaNetX MNXR28684

77. anteisoheptadecanoyl-phosphatidylserine decarboxylase, EC 4.1.1.65
   H+ + Phosphatidylserine (14-methyl-hexadecanoyl, anteiso-C17) -> CO2 + Phosphatidylethanolamine (14-methyl-hexadecanoyl, anteiso-C17)  (cytosol)
   MetaNetX MNXR28690

78. anteisoheptadecanoyl-phosphatidic acid phosphatase, EC 3.1.3.4
   H2O + 1,2-dianteisoheptadecanoyl-sn-glycerol 3-phosphate (14-methyl-hexadecanoyl, anteiso-C17) -> 1,2-Dianteisoheptadecanoyl-sn-glycerol + phosphate  (cytosol)
   MetaNetX MNXR28696

79. anteisoheptadecanoyl-UDP-glucosyltransferase (monoglucosyl)
   1,2-Dianteisoheptadecanoyl-sn-glycerol + UDPglucose <-> H+ + Monoglucosyl-1,2 dianteisoheptadecanoylglycerol + UDP  (cytosol)
   MetaNetX MNXR80529

80. anteisoheptadecanoyl-UDP-glucosyltransferase (diglucosyl)
   Monoglucosyl-1,2 dianteisoheptadecanoylglycerol + UDPglucose <-> Diglucosyl-1,2 dianteisoheptadecanoylglycerol + H+ + UDP  (cytosol)
   MetaNetX MNXR80520

81. anteisoheptadecanoyl-Diacylglycerol kinase, EC 2.7.1.107
   1,2-Dianteisoheptadecanoyl-sn-glycerol + ATP -> ADP + H+ + 1,2-dianteisoheptadecanoyl-sn-glycerol 3-phosphate (14-methyl-hexadecanoyl, anteiso-C17)  (cytosol)
   Genes: WP_000833762.1 or WP_000744293.1 or SAG0070_RS112970 or WP_017645083.1
   MetaNetX MNXR28711

82. isotetradecanoyl-glycerol-3-phosphate O-acyltransferase, EC 2.3.1.15
   Glycerol 3-phosphate + H+ + fa1coa,Iso-C14:0 CoA Isotetradecanoyl-CoA -> 1-isotetradecanoyl-sn-glycerol 3-phosphate (12-methyl-tridecanoyl, iso-C14) + CoA  (cytosol)
   Genes: WP_001877125.1 or (SAG0070_RS115065 and SAG0070_RS121055)
   MetaNetX MNXR28664

83. isotetradecanoyl-1-acylglycerol-3-phosphate O-acyltransferase, EC 2.3.1.51
   1-isotetradecanoyl-sn-glycerol 3-phosphate (12-methyl-tridecanoyl, iso-C14) + fa1coa,Iso-C14:0 CoA Isotetradecanoyl-CoA -> CoA + H+ + 1,2-diisotetradecanoyl-sn-glycerol 3-phosphate (12-methyl-tridecanoyl, iso-C14)  (cytosol)
   Genes: SAG0070_RS111970
   MetaNetX MNXR28673

84. isotetradecanoyl-phosphatidate cytidylyltransferase, EC 2.7.7.41
   CTP + H+ + 1,2-diisotetradecanoyl-sn-glycerol 3-phosphate (12-methyl-tridecanoyl, iso-C14) -> CDP-1,2-diisotetradecanoylglycerol (12-methyl-tridecanoyl, iso-C14) + Diphosphate  (cytosol)
   Genes: WP_000664688.1 or SAG0070_RS115620
   MetaNetX MNXR80503

85. isotetradecanoyl-CDPdiacylglycerolsn-glycerol-3-phosphate 3-phosphatidyltransferase, EC 2.7.8.5
   CDP-1,2-diisotetradecanoylglycerol (12-methyl-tridecanoyl, iso-C14) + Glycerol 3-phosphate -> CMP + H+ + Phosphatidylglycerophosphate (12-methyltridecanoyl, iso-C14)  (cytosol)
   Genes: SAG0070_RS116520 or SAG0070_RS1000000121710 or WP_000239225.1
   MetaNetX MNXR28718

86. isotetradecanoyl-Phosphatidylglycerophosphate phosphohydrolase, EC 3.1.3.27
   H2O + Phosphatidylglycerophosphate (12-methyltridecanoyl, iso-C14) -> Phosphatidylglycerol (12-methyltridecanoyl, iso-C14) + phosphate  (cytosol)
   Genes: SAG0070_RS120600
   MetaNetX MNXR28724

87. isopentadecanoyl-glycerol-3-phosphate O-acyltransferase, EC 2.3.1.15
   Glycerol 3-phosphate + H+ + fa3coa,Iso-C15:0 CoA Isopentadecanoyl-CoA -> 1-isopentadecanoyl-sn-glycerol 3-phosphate (13-methyl-tetradecanoyl, iso-C15) + CoA  (cytosol)
   Genes: WP_001877125.1 or (SAG0070_RS121055 and SAG0070_RS115065)
   MetaNetX MNXR28665

88. isopentadecanoyl-1-acylglycerol-3-phosphate O-acyltransferase, EC 2.3.1.51
   1-isopentadecanoyl-sn-glycerol 3-phosphate (13-methyl-tetradecanoyl, iso-C15) + fa3coa,Iso-C15:0 CoA Isopentadecanoyl-CoA -> CoA + H+ + 1,2-diisopentadecanoyl-sn-glycerol 3-phosphate (13-methyl-tetradecanoyl, iso-C15)  (cytosol)
   Genes: SAG0070_RS111970
   MetaNetX MNXR28674

89. isopentadecanoyl-phosphatidate cytidylyltransferase, EC 2.7.7.41
   CTP + H+ + 1,2-diisopentadecanoyl-sn-glycerol 3-phosphate (13-methyl-tetradecanoyl, iso-C15) -> CDP-1,2-diisopentadecanoylglycerol (13-methyl-tetradecanoyl, iso-C15) + Diphosphate  (cytosol)
   Genes: WP_000664688.1 or SAG0070_RS115620
   MetaNetX MNXR80504

90. isopentadecanoyl-CDPdiacylglycerolsn-glycerol-3-phosphate 3-phosphatidyltransferase, EC 2.7.8.5
   CDP-1,2-diisopentadecanoylglycerol (13-methyl-tetradecanoyl, iso-C15) + Glycerol 3-phosphate -> CMP + H+ + Phosphatidylglycerophosphate (13-methyltetradecanoyl, iso-C15)  (cytosol)
   Genes: SAG0070_RS116520 or WP_000239225.1 or SAG0070_RS1000000121710
   MetaNetX MNXR28719

91. isopentadecanoyl-Phosphatidylglycerophosphate phosphohydrolase, EC 3.1.3.27
   H2O + Phosphatidylglycerophosphate (13-methyltetradecanoyl, iso-C15) -> Phosphatidylglycerol (13-methyltetradecanoyl, iso-C15) + phosphate  (cytosol)
   Genes: SAG0070_RS120600
   MetaNetX MNXR28725

92. isohexadecanoyl-glycerol-3-phosphate O-acyltransferase, EC 2.3.1.15
   Glycerol 3-phosphate + H+ + fa6coa,Iso-C16:0 CoA Isohexadecanoyl-CoA -> 1-isohexadecanoyl-sn-glycerol 3-phosphate (14-methyl-pentadecanoyl, iso-C16) + CoA  (cytosol)
   Genes: WP_001877125.1 or (SAG0070_RS115065 and SAG0070_RS121055)
   MetaNetX MNXR28667

93. isohexadecanoyl-1-acylglycerol-3-phosphate O-acyltransferase, EC 2.3.1.51
   1-isohexadecanoyl-sn-glycerol 3-phosphate (14-methyl-pentadecanoyl, iso-C16) + fa6coa,Iso-C16:0 CoA Isohexadecanoyl-CoA -> CoA + H+ + 1,2-diisohexadecanoyl-sn-glycerol 3-phosphate (14-methyl-pentadecanoyl, iso-C16)  (cytosol)
   Genes: SAG0070_RS111970
   MetaNetX MNXR28676

94. isohexadecanoyl-phosphatidate cytidylyltransferase, EC 2.7.7.41
   CTP + H+ + 1,2-diisohexadecanoyl-sn-glycerol 3-phosphate (14-methyl-pentadecanoyl, iso-C16) -> CDP-1,2-diisohexadecanoylglycerol (14-methyl-pentadecanoyl, iso-C16) + Diphosphate  (cytosol)
   Genes: SAG0070_RS115620 or WP_000664688.1
   MetaNetX MNXR80506

95. isohexadecanoyl-CDPdiacylglycerolsn-glycerol-3-phosphate 3-phosphatidyltransferase, EC 2.7.8.5
   CDP-1,2-diisohexadecanoylglycerol (14-methyl-pentadecanoyl, iso-C16) + Glycerol 3-phosphate -> CMP + H+ + Phosphatidylglycerophosphate (14-methylpentadecanoyl, iso-C16)  (cytosol)
   Genes: WP_000239225.1 or SAG0070_RS1000000121710 or SAG0070_RS116520
   MetaNetX MNXR28721

96. isohexadecanoyl-Phosphatidylglycerophosphate phosphohydrolase, EC 3.1.3.27
   H2O + Phosphatidylglycerophosphate (14-methylpentadecanoyl, iso-C16) -> Phosphatidylglycerol (14-methylpentadecanoyl, iso-C16) + phosphate  (cytosol)
   Genes: SAG0070_RS120600
   MetaNetX MNXR28727

97. isoheptadecanoyl-glycerol-3-phosphate O-acyltransferase, EC 2.3.1.15
   Glycerol 3-phosphate + fa11coa, Iso-C17:0 CoA Isoheptadecanoyl-CoA -> 1-isoheptadecanoyl-sn-glycerol 3-phosphate (15-methyl-hexadecanoyl, iso-C17) + CoA  (cytosol)
   Genes: WP_001877125.1 or (SAG0070_RS121055 and SAG0070_RS115065)
   MetaNetX MNXR28662

98. isoheptadecanoyl-1-acylglycerol-3-phosphate O-acyltransferase, EC 2.3.1.51
   1-isoheptadecanoyl-sn-glycerol 3-phosphate (15-methyl-hexadecanoyl, iso-C17) + fa11coa, Iso-C17:0 CoA Isoheptadecanoyl-CoA -> CoA + 1,2-diisoheptadecanoyl-sn-glycerol 3-phosphate (15-methyl-hexadecanoyl, iso-C17)  (cytosol)
   Genes: SAG0070_RS111970
   MetaNetX MNXR28672

99. isoheptadecanoyl-phosphatidate cytidylyltransferase, EC 2.7.7.41
   CTP + H+ + 1,2-diisoheptadecanoyl-sn-glycerol 3-phosphate (15-methyl-hexadecanoyl, iso-C17) -> CDP-1,2-diisoheptadecanoylglycerol (15-methyl-hexadecanoyl, iso-C17) + Diphosphate  (cytosol)
   Genes: WP_000664688.1 or SAG0070_RS115620
   MetaNetX MNXR80501

100. isoheptadecanoyl-CDPdiacylglycerolsn-glycerol-3-phosphate 3-phosphatidyltransferase, EC 2.7.8.5
   CDP-1,2-diisoheptadecanoylglycerol (15-methyl-hexadecanoyl, iso-C17) + Glycerol 3-phosphate -> CMP + H+ + Phosphatidylglycerophosphate (15-methyl-hexadecanoyl, iso-C17)  (cytosol)
   Genes: SAG0070_RS1000000121710 or WP_000239225.1 or SAG0070_RS116520
   MetaNetX MNXR28716

101. isoheptadecanoyl-Phosphatidylglycerophosphate phosphohydrolase, EC 3.1.3.27
   H2O + Phosphatidylglycerophosphate (15-methyl-hexadecanoyl, iso-C17) -> Phosphatidylglycerol (15-methyl-hexadecanoyl, iso-C17) + phosphate  (cytosol)
   Genes: SAG0070_RS120600
   MetaNetX MNXR28722

102. isoheptadecanoyl-CDPdiacylglycerol-serine O-phosphatidyltransferase, EC 2.7.8.8
   CDP-1,2-diisoheptadecanoylglycerol (15-methyl-hexadecanoyl, iso-C17) + L-serine -> CMP + H+ + Phosphatidylserine (15-methyl-hexadecanoyl, iso-C17)  (cytosol)
   MetaNetX MNXR28683

103. isoheptadecanoyl-phosphatidylserine decarboxylase, EC 4.1.1.65
   H+ + Phosphatidylserine (15-methyl-hexadecanoyl, iso-C17) -> CO2 + Phosphatidylethanolamine (15-methyl-hexadecanoyl, iso-C17)  (cytosol)
   MetaNetX MNXR28689

104. isoheptadecanoyl-phosphatidic acid phosphatase, EC 3.1.3.4
   H2O + 1,2-diisoheptadecanoyl-sn-glycerol 3-phosphate (15-methyl-hexadecanoyl, iso-C17) -> 1,2-Diisoheptadecanoyl-sn-glycerol + phosphate  (cytosol)
   MetaNetX MNXR28695

105. isoheptadecanoyl-Diacylglycerol kinase, EC 2.7.1.107
   1,2-Diisoheptadecanoyl-sn-glycerol + ATP -> ADP + H+ + 1,2-diisoheptadecanoyl-sn-glycerol 3-phosphate (15-methyl-hexadecanoyl, iso-C17)  (cytosol)
   Genes: WP_000744293.1 or WP_000833762.1 or WP_017645083.1 or SAG0070_RS112970
   MetaNetX MNXR28710

106. glycerol-3-phosphate cytidylyltransferase, EC 2.7.7.39
   CTP + Glycerol 3-phosphate + H+ -> CDPglycerol + Diphosphate  (cytosol)
   MetaNetX MNXR99874

107. Glycerol-3-Phosphate Dehydrogenase (NAD), EC 1.1.1.94
   Glycerol 3-phosphate + NAD+ <-> Dihydroxyacetone phosphate + H+ + NADH  (cytosol)
   Genes: SAG0070_RS118850 or SAG0070_RS118850
   MetaNetX MNXR2438

108. Alkaline Phosphatase, EC 3.1.3.1
   Dihydroxyacetone phosphate + H2O -> glycerone + phosphate  (cytosol)
   Genes: WP_000721259.1
   MetaNetX MNXR662

109. glycerol-3-phosphate dehydrogenase (NADP), EC 1.1.1.94
   Glycerol 3-phosphate + NADP+ -> Dihydroxyacetone phosphate + H+ + NADPH  (cytosol)
   Genes: SAG0070_RS118850 or SAG0070_RS118850
   Rhea 11099; KEGG R00844; MetaNetX MNXR99877

110. glycerol 3 phosphate oxidase, EC 1.1.3.21
   Glycerol 3-phosphate + O2 -> Dihydroxyacetone phosphate + Hydrogen peroxide  (cytosol)
   Genes: glpO [WP_000396084.1] or SAG0070_RS118515
   MetaNetX MNXR14674

111. CTP:D-fructose-6-phosphate 1-phosphotransferase
   CTP + D-Fructose 6-phosphate <-> CDP + D-Fructose 1,6-bisphosphate + H+  (cytosol)
   Genes: SAG0070_RS119235

112. diacylglycerol kinase (n-C12:0), EC 2.7.1.107
   1,2-Diacyl-sn-glycerol (didodecanoyl, n-C12:0) + ATP -> ADP + H+ + 1,2-didodecanoyl-sn-glycerol 3-phosphate  (cytosol)
   Genes: WP_017645083.1 or SAG0070_RS112970 or WP_000744293.1 or WP_000833762.1
   MetaNetX MNXR94179

113. diacylglycerol kinase (n-C14:0), EC 2.7.1.107
   1,2-Diacyl-sn-glycerol (ditetradecanoyl, n-C14:0) + ATP -> ADP + H+ + 1,2-ditetradecanoyl-sn-glycerol 3-phosphate  (cytosol)
   Genes: WP_000744293.1 or WP_000833762.1 or WP_017645083.1 or SAG0070_RS112970
   MetaNetX MNXR94180

114. diacylglycerol kinase (n-C14:1), EC 2.7.1.107
   1,2-Diacyl-sn-glycerol (ditetradec-7-enoyl, n-C14:1) + ATP -> ADP + H+ + 1,2-ditetradec-7-enoyl-sn-glycerol 3-phosphate  (cytosol)
   Genes: SAG0070_RS112970 or WP_017645083.1 or WP_000833762.1 or WP_000744293.1
   MetaNetX MNXR94181

115. diacylglycerol kinase (n-C16:0), EC 2.7.1.107
   1,2-Diacyl-sn-glycerol (dihexadecanoyl, n-C16:0) + ATP -> ADP + H+ + 1,2-dihexadecanoyl-sn-glycerol 3-phosphate  (cytosol)
   Genes: SAG0070_RS112970 or WP_017645083.1 or WP_000833762.1 or WP_000744293.1
   MetaNetX MNXR82117

116. diacylglycerol kinase (n-C16:1), EC 2.7.1.107
   1,2-Diacyl-sn-glycerol (dihexadec-9-enoyl, n-C16:1) + ATP -> ADP + H+ + 1,2-dihexadec-9-enoyl-sn-glycerol 3-phosphate  (cytosol)
   Genes: WP_000744293.1 or WP_000833762.1 or WP_017645083.1 or SAG0070_RS112970
   MetaNetX MNXR94182

117. diacylglycerol kinase (n-C18:1), EC 2.7.1.107
   1,2-Diacyl-sn-glycerol (dioctadec-11-enoyl, n-C18:1) + ATP -> ADP + H+ + 1,2-dioctadec-11-enoyl-sn-glycerol 3-phosphate  (cytosol)
   Genes: WP_017645083.1 or SAG0070_RS112970 or WP_000744293.1 or WP_000833762.1
   MetaNetX MNXR94184

118. Ethanolamine-Phosphate Cytidylyltransferase, EC 2.7.7.14
   (2-Aminoethyl)phosphonate + CTP + H+ -> CMP-2-aminoethylphosphonate + Diphosphate  (cytosol)
   Genes: SAG0070_RS120355

119. Glycerophosphodiester Phosphodiesterase (Glycerophosphocholine), EC 3.1.4.2, 3.1.4.46
   sn-Glycero-3-phosphocholine + H2O -> Choline + Glycerol 3-phosphate + H+  (cytosol)
   Genes: WP_000942622.1 or SAG0070_RS120045
   Rhea 16064; KEGG R01030; MetaNetX MNXR100410

120. Choline dehydrogenase (NADP)
   Choline + NADP+ <-> betaine aldehyde + H+ + NADPH  (cytosol)
   Genes: SAG0070_RS121210 or SAG0070_RS121205 or WP_001200718.1

121. Choline Kinase, EC 2.7.1.32
   ATP + Choline -> ADP + choline phosphate(1-) + H+  (cytosol)
   Genes: WP_000659719.1 or SAG0070_RS116595
   Rhea 12840; KEGG R01021; MetaNetX MNXR96702

122. Glycerophosphodiester phosphodiesterase (Glycerophosphoethanolamine), EC 3.1.4.46
   sn-Glycero-3-phosphoethanolamine + H2O -> Ethanolamine + Glycerol 3-phosphate + H+  (cytosol)
   Genes: SAG0070_RS120045 or WP_000942622.1
   MetaNetX MNXR2803

123. Glycerophosphodiester phosphodiesterase (Glycerophosphoglycerol), EC 3.1.4.46
   Glycerophosphoglycerol + H2O -> Glycerol 3-phosphate + Glycerol + H+  (cytosol)
   Genes: SAG0070_RS120045 or WP_000942622.1
   MetaNetX MNXR69183

124. anteisopentadecanoyl-Diacylglycerol kinase, EC 2.7.1.107
   1,2-Dianteisopentadecanoyl-sn-glycerol + ATP -> ADP + H+ + 1,2-dianteisopentadecanoyl-sn-glycerol 3-phosphate (12-methyl-tetradecanoyl, anteiso-C15)  (cytosol)
   Genes: WP_017645083.1 or SAG0070_RS112970 or WP_000744293.1 or WP_000833762.1
   MetaNetX MNXR28714

125. isohexadecanoyl-Diacylglycerol kinase, EC 2.7.1.107
   1,2-Diisohexadecanoyl-sn-glycerol + ATP -> ADP + H+ + 1,2-diisohexadecanoyl-sn-glycerol 3-phosphate (14-methyl-pentadecanoyl, iso-C16)  (cytosol)
   Genes: WP_000833762.1 or WP_000744293.1 or SAG0070_RS112970 or WP_017645083.1
   MetaNetX MNXR28715

126. isopentadecanoyl-Diacylglycerol kinase, EC 2.7.1.107
   1,2-Diisopentadecanoyl-sn-glycerol + ATP -> ADP + H+ + 1,2-diisopentadecanoyl-sn-glycerol 3-phosphate (13-methyl-tetradecanoyl, iso-C15)  (cytosol)
   Genes: WP_000833762.1 or WP_000744293.1 or SAG0070_RS112970 or WP_017645083.1
   MetaNetX MNXR28713

127. isotetradecanoyl-Diacylglycerol kinase, EC 2.7.1.107
   1,2-Diisotetradecanoyl-sn-glycerol + ATP -> ADP + H+ + 1,2-diisotetradecanoyl-sn-glycerol 3-phosphate (12-methyl-tridecanoyl, iso-C14)  (cytosol)
   Genes: SAG0070_RS112970 or WP_017645083.1 or WP_000833762.1 or WP_000744293.1
   MetaNetX MNXR28712

128. Lysolecithin 2,3-acylmutase
   2-Acyl-Sn-Glycero-3-Phosphocholine <-> lysophosphatidylcholine  (cytosol)
   Genes: glmM [WP_000521427.1] or SAG0070_RS112485

129. CTP:N-methylethanolamine-phosphate cytidylyltransferase
   N-methylethanolaminium phosphate(1-) + CTP + H+ <-> CDP-N-methylethanolamine + Diphosphate  (cytosol)
   Genes: SAG0070_RS113335 or WP_001868335.1

130. Phosphoethanolamine Cytidyltransferase, EC 2.7.7.14
   CTP + O-phosphonatoethanaminium(1-) + H+ -> CDP-ethanolamine(1-) + Diphosphate  (cytosol)
   Genes: SAG0070_RS120355
   Rhea 24595; KEGG R02038; MetaNetX MNXR102498

131. Alkyl Acylglycerol Phosphoethanolamine Transferase
   1-alkyl 2-acylglycerol + CDP-ethanolamine(1-) + H+ -> 1-alkyl 2-acylglycerol 3-phosphoethanolamine + CMP + H2O  (cytosol)
   Genes: SAG0070_RS118585 or mraY [WP_000480020.1]

Subsystem: Glycerophospholipid metabolism